akk_GCF_026072915.1 (Zhangjyfree/fast-mic-manuscript): 1,5-anhydrofructose degradation
Organism: an organism or community that the file does not name
4 reactions and 1 gene.

1. D-glucose-6-phosphate aldose-ketose-isomerase, EC 5.3.1.9
   D-glucose-6-phosphate <=> D-fructose-6-phosphate  (cytosol)
   Genes: NZ_AP025943_1_2402

2. beta-D-Glucose 6-phosphate ketol-isomerase, EC 5.3.1.9
   beta-D-Glucose 6-phosphate <=> D-fructose-6-phosphate  (cytosol)
   Genes: NZ_AP025943_1_2402

3. alpha-D-Glucose 6-phosphate ketol-isomerase, EC 5.3.1.9
   D-glucose-6-phosphate <=> beta-D-Glucose 6-phosphate  (cytosol)
   Genes: NZ_AP025943_1_2402

4. alpha-D-Glucose 6-phosphate ketol-isomerase, EC 5.3.1.9
   6-O-phosphonato-alpha-D-glucopyranose <=> 6-O-phosphonato-beta-D-fructofuranose  (cytosol)
   Genes: NZ_AP025943_1_2402